# De Novo Triacylglycerol Biosynthesis TG(22:0/20:4(8Z,11Z,14Z,17Z)/18:4(6Z,9Z,12Z,15Z)) (PW171496)

Organism: Rattus norvegicus
Category: Metabolic
Propagated by homology from PW020876

## Reactions among these elements
1. Dihydroxyacetone phosphate + NADH => Glycerol 3-phosphate + NAD; catalysed by Glycerol-3-phosphate dehydrogenase [NAD(+)], cytoplasmic
2. Docosanoyl-CoA + Glycerol 3-phosphate => Coenzyme A + LysoPA(22:0/0:0); catalysed by Glycerol-3-phosphate acyltransferase (Gpat2)
3. LysoPA(22:0/0:0) + Eicosatetraenoyl-CoA => Coenzyme A + PA(22:0/20:4(8Z,11Z,14Z,17Z)); catalysed by 1-Acyl-sn-glycerol-3-phosphate acyltransferase
4. PA(22:0/20:4(8Z,11Z,14Z,17Z)) + Water => DG(22:0/20:4(8Z,11Z,14Z,17Z)/0:0) + Phosphate; catalysed by Phosphatidate phosphatase
5. DG(22:0/20:4(8Z,11Z,14Z,17Z)/0:0) + Stearidonoyl-CoA => TG(22:0/20:4(8Z,11Z,14Z,17Z)/18:4(6Z,9Z,12Z,15Z)) + Coenzyme A; catalysed by Diacylglycerol O-acyltransferase

## Proteins
Glycerol-3-phosphate dehydrogenase [NAD(+)], cytoplasmic (Gpd1, Q5I0F4)

## Metabolites
Coenzyme A; DG(22:0/20:4(8Z,11Z,14Z,17Z)/0:0); Dihydroxyacetone phosphate; Docosanoyl-CoA; Eicosatetraenoyl-CoA; Glycerol 3-phosphate; Hydrogen Ion; LysoPA(22:0/0:0); NAD; NADH; PA(22:0/20:4(8Z,11Z,14Z,17Z)); Phosphate; Stearidonoyl-CoA; TG(22:0/20:4(8Z,11Z,14Z,17Z)/18:4(6Z,9Z,12Z,15Z)); Water

## Summary
A triglyceride (TG, triacylglycerol, TAG, or triacylglyceride) is an ester derived from glycerol and three fatty acids. Triglycerides are the main constituents of body fat in humans and other animals, as well as vegetable fat. They are also present in the blood to enable the bidirectional transference of adipose fat and blood glucose from the liver, and are a major component of human skin oils. (Wikipedia) De novo biosynthesis of triglycerides is also known as the phosphatidic acid pathway, and it is mainly associated with the liver and adipose tissue. All membrane-localized enzymes are coloured dark green in the image. First, dihydroxyacetone phosphate (or glycerone phosphate) from glycolysis is used by the cytosolic enzyme glycerol-3-phosphate dehydrogenase [NAD(+)] to synthesize sn-glycerol 3-phosphate. Second, the mitochondrial outer membrane enzyme glycerol-3-phosphate acyltransferase esterifies an acyl-group to the sn-1 position of sn-glycerol 3-phosphate to form 1-acyl-sn-glycerol 3-phosphate (lysophosphatidic acid or LPA). The next three steps are localized to the endoplasmic reticulum membrane. The enzyme 1-acyl-sn-glycerol-3-phosphate acyltransferase converts LPA into phosphatidic acid (1,2-diacyl-sn-glycerol 3-phosphate) by esterifying an acyl-group to the sn-2 position of the glycerol backbone. Next, magnesium-dependent phosphatidate phosphatase catalyzes the conversion of phosphatidic acid into diacylglycerol. Last, the enzyme diacylglycerol O-acyltransferase synthesizes triacylglycerol from diacylglycerol and a fatty acyl-CoA.